AGORA2 Escherichia coli KTE167: Beta-alanine metabolism
Organism: Escherichia coli KTE167
8 reactions and 17 genes.

1. Aminobutyraldehyde Dehydrogenase (ABUTD), EC 1.2.1.-, 1.2.1.19, 1.2.1.3
   4-Aminobutanal + H2O + NAD+ -> 4-Aminobutanoate + 2 H+ + NADH  (cytosol)
   Genes: (WP_000115964.1 or WP_000183973.1 or WP_001075697.1 or WP_000153502.1) or (WP_001289179.1 or WP_000799949.1 or WKM_RS06860) or WKM_RS17465

2. 4-Aminobutyraldehyde:nad[c]+ oxidoreductase (ABUTR), EC 1.2.1.3
   4-Aminobutanal + H2O + NADP+ <-> 4-Aminobutanoate + 2 H+ + NADPH  (cytosol)
   Genes: WP_000115964.1 or WP_000183973.1 or WP_000153502.1 or WP_001075697.1

3. Aspartate 1-Decarboxylase (ASP1DC), EC 4.1.1.11, 4.1.1.15
   L-aspartate + H+ -> beta-alanine + CO2  (cytosol)
   Genes: 1169398.3.78.peg

4. beta-Alanyl-N(pai)-methyl-L-histidine hydrolase (BAMHH)
   Anserine + H2O <-> 3-Methylhistidine + beta-alanine  (cytosol)
   Genes: WP_000444545.1

5. N-(D-1-carboxyethyl)-beta-alanine:NAD+ oxidoreductase(beta-alanine-forming) (CEBALAOR)
   beta-Alanopine + H2O + NAD+ <-> beta-alanine + H+ + NADH + Pyruvate  (cytosol)
   Genes: WP_000624375.1 or WKM_RS00715

6. N-Acetyl-beta-alanine amidohydrolase (NABALAAH)
   H2O + N-Acetyl-beta-alanine <-> Acetate + beta-alanine  (cytosol)
   Genes: WKM_RS21345 or WP_001298321.1 or WP_000271154.1

7. beta-Alanyl-CoA cmmonia-lyase (BACOAAL)
   beta-Alanyl-CoA <-> H+ + Ammonium + acryloyl-CoA(4-)  (cytosol)
   Genes: WKM_RS03790 or WP_001230079.1

8. Beta-Aminopropion Aldehyde:NAD+ Oxidoreductase (BAMPPALDOX)
   beta-Aminopropion aldehyde + H2O + NAD+ -> beta-alanine + 2 H+ + NADH  (cytosol)
   Genes: (WP_000115964.1 or WP_000183973.1 or WP_000153502.1 or WP_001075697.1) or WKM_RS17465